One subsystem of output_orthofinder_from_CFT073 (PaulineGHG/aucomana), a genome-scale metabolic model of an organism or community that the file does not name: 3 reactions and 6 genes.

1. Probable acetyl-CoA acetyltransferase
   2 acetyl-CoA <=> CoA + acetoacetyl-CoA  (cytosol)
   Genes: (SF2854) or (SF2420) or (SF3921)

2. Biotin carboxylase
   a [biotin carboxyl-carrier-protein dimer]-N6-biotinyl-L-lysine + hydrogencarbonate + ATP => phosphate + a [carboxyl-carrier protein dimer]-N6-carboxybiotinyl-L-lysine + ADP + H+  (cytosol)
   Genes: SF3294

3. Acetyl-coenzyme A carboxylase carboxyl transferase subunit beta
   acetyl-CoA + a [carboxyl-carrier protein dimer]-N6-carboxybiotinyl-L-lysine => malonyl-CoA + a [biotin carboxyl-carrier-protein dimer]-N6-biotinyl-L-lysine  (cytosol)
   Genes: (SF3294) or (SF2392) or (SF0175)

Subsystem: 3-hydroxypropanoate/4-hydroxybutanate cycle